Pyrimidine metabolism in an organism or community that the file does not name
Subsystem of bin31.mdl (vicru93/Community-scale-metabolic-modelling-in-AD), a genome-scale metabolic model of an organism or community that the file does not name. It holds 34 reactions and 56 genes.
The model file names no subsystems; reactions are grouped by the subsystem or pathway that their identifiers have in BiGG, VMH, KEGG or MetaCyc, so a group may be only a fragment of its pathway.

1. ATP:CMP phosphotransferase, EC 2.7.4.25, 2.7.4.14
   ATP + CMP + H+ <=> ADP + CDP  (cytosol)
   Genes: bin31_SPAdes_re-assembly_contigs.fa_assembly.RAST.CDS.1078_mRNA and bin31_SPAdes_re-assembly_contigs.fa_assembly.RAST.CDS.1078
   Rhea 11603, 11601; KEGG R00512; MetaNetX MNXR97047

2. ATP:CDP phosphotransferase, EC 2.7.4.6
   ATP + CDP <=> ADP + CTP  (cytosol)
   Genes: bin31_SPAdes_re-assembly_contigs.fa_assembly.RAST.CDS.288_mRNA and bin31_SPAdes_re-assembly_contigs.fa_assembly.RAST.CDS.288
   Rhea 25238, 25240; KEGG R00570; MetaNetX MNXR101936

3. CTP diphosphohydrolase (diphosphate-forming), EC 3.6.1.-, 3.6.1.8, 3.6.1.65
   H2O + CTP => PPi + CMP + 2 H+  (cytosol)
   Genes: bin31_SPAdes_re-assembly_contigs.fa_assembly.RAST.CDS.1102 and bin31_SPAdes_re-assembly_contigs.fa_assembly.RAST.CDS.1102_mRNA
   Rhea 27763, 27765; KEGG R00515; MetaNetX MNXR102053

4. 2'-Deoxycytidine diphosphate:oxidized-thioredoxin 2'-oxidoreductase, EC 1.17.4.1
   CDP + trdrd => H2O + dCDP + trdox  (cytosol)
   Rhea 28040, 28041; KEGG R02024; MetaNetX MNXR104064

5. ATP:dCDP phosphotransferase, EC 2.7.4.6
   ATP + dCDP <=> ADP + dCTP  (cytosol)
   Genes: bin31_SPAdes_re-assembly_contigs.fa_assembly.RAST.CDS.288_mRNA and bin31_SPAdes_re-assembly_contigs.fa_assembly.RAST.CDS.288
   Rhea 27679, 27681; KEGG R02326; MetaNetX MNXR101939

6. ATP:dCMP phosphotransferase, EC 2.7.4.25, 2.7.4.14
   ATP + H+ + dCMP <=> ADP + dCDP  (cytosol)
   Genes: bin31_SPAdes_re-assembly_contigs.fa_assembly.RAST.CDS.1078_mRNA and bin31_SPAdes_re-assembly_contigs.fa_assembly.RAST.CDS.1078
   Rhea 25097, 25095; KEGG R01665; MetaNetX MNXR97053

7. NADPH:oxidized-thioredoxin oxidoreductase, EC 1.8.1.9, 1.6.4.5
   NADPH + H+ + trdox => NADP + trdrd  (cytosol)
   Rhea 20348; KEGG R02016; MetaNetX MNXR104766

8. ATP:2'-deoxy-5-hydroxymethylcytidine-5'-diphosphate phosphotransferase, EC 2.7.4.6
   ATP + 2'-Deoxy-5-hydroxymethylcytidine-5'-diphosphate => ADP + 2'-Deoxy-5-hydroxymethylcytidine-5'-triphosphate  (cytosol)
   Genes: bin31_SPAdes_re-assembly_contigs.fa_assembly.RAST.CDS.288_mRNA and bin31_SPAdes_re-assembly_contigs.fa_assembly.RAST.CDS.288
   KEGG R00139; MetaNetX MNXR106405

9. 2'-Deoxycytidine 5'-monophosphate phosphohydrolase, EC 3.1.3.-, 3.1.3.5
   H2O + dCMP => Phosphate + Deoxycytidine  (cytosol)
   Genes: (bin31_SPAdes_re-assembly_contigs.fa_assembly.RAST.CDS.54 and bin31_SPAdes_re-assembly_contigs.fa_assembly.RAST.CDS.1325 and bin31_SPAdes_re-assembly_contigs.fa_assembly.RAST.CDS.1325_mRNA) or (bin31_SPAdes_re-assembly_contigs.fa_assembly.RAST.CDS.1031_mRNA and bin31_SPAdes_re-assembly_contigs.fa_assembly.RAST.CDS.2186 and bin31_SPAdes_re-assembly_contigs.fa_assembly.RAST.CDS.2186_mRNA and bin31_SPAdes_re-assembly_contigs.fa_assembly.RAST.CDS.1031)
   Rhea 29364, 29366; KEGG R01664; MetaNetX MNXR102033

10. dCMP aminohydrolase, EC 3.5.4.12
   H2O + H+ + dCMP => NH3 + dUMP  (cytosol)
   Genes: bin31_SPAdes_re-assembly_contigs.fa_assembly.RAST.CDS.185_mRNA and bin31_SPAdes_re-assembly_contigs.fa_assembly.RAST.CDS.185
   Rhea 22927, 22925; KEGG R01663; MetaNetX MNXR97185

11. ATP:dUMP phosphotransferase, EC 2.7.4.9, 2.7.4.4
   ATP + H+ + dUMP <=> ADP + dUDP  (cytosol)
   Genes: bin31_SPAdes_re-assembly_contigs.fa_assembly.RAST.CDS.868_mRNA and bin31_SPAdes_re-assembly_contigs.fa_assembly.RAST.CDS.868
   Rhea 30656, 30658; KEGG R02098; MetaNetX MNXR105160

12. ATP:dUDP phosphotransferase, EC 2.7.4.6
   ATP + dUDP <=> ADP + dUTP  (cytosol)
   Genes: bin31_SPAdes_re-assembly_contigs.fa_assembly.RAST.CDS.288_mRNA and bin31_SPAdes_re-assembly_contigs.fa_assembly.RAST.CDS.288
   Rhea 28585, 28583; KEGG R02331; MetaNetX MNXR101938

13. dUTP nucleotidohydrolase, EC 3.6.1.19, 3.6.1.23
   H2O + dUTP => PPi + 2 H+ + dUMP  (cytosol)
   Genes: bin31_SPAdes_re-assembly_contigs.fa_assembly.RAST.CDS.10 and bin31_SPAdes_re-assembly_contigs.fa_assembly.RAST.CDS.10_mRNA
   Rhea 10251, 10249; KEGG R02100; MetaNetX MNXR97822

14. 2'-Deoxyuridine 5'-monophosphate phosphohydrolase, EC 3.1.3.5
   H2O + dUMP => Phosphate + Deoxyuridine  (cytosol)
   Genes: (bin31_SPAdes_re-assembly_contigs.fa_assembly.RAST.CDS.54 and bin31_SPAdes_re-assembly_contigs.fa_assembly.RAST.CDS.1325 and bin31_SPAdes_re-assembly_contigs.fa_assembly.RAST.CDS.1325_mRNA) or (bin31_SPAdes_re-assembly_contigs.fa_assembly.RAST.CDS.1031_mRNA and bin31_SPAdes_re-assembly_contigs.fa_assembly.RAST.CDS.2186 and bin31_SPAdes_re-assembly_contigs.fa_assembly.RAST.CDS.2186_mRNA and bin31_SPAdes_re-assembly_contigs.fa_assembly.RAST.CDS.1031)
   Rhea 29358; KEGG R02102; MetaNetX MNXR102028

15. deoxyuridine:orthophosphate 2-deoxy-D-ribosyltransferase, EC 2.4.2.4, 2.4.2.1, 2.4.2.23, 2.4.2.3
   Phosphate + Deoxyuridine <=> Uracil + deoxyribose-1-phosphate  (cytosol)
   Genes: bin31_SPAdes_re-assembly_contigs.fa_assembly.RAST.CDS.45_mRNA and bin31_SPAdes_re-assembly_contigs.fa_assembly.RAST.CDS.45 and bin31_SPAdes_re-assembly_contigs.fa_assembly.RAST.CDS.882_mRNA and bin31_SPAdes_re-assembly_contigs.fa_assembly.RAST.CDS.882
   Rhea 22827; KEGG R02484; MetaNetX MNXR97818, MNXR138258

16. 5,10-Methylenetetrahydrofolate:dUMP C-methyltransferase, EC 2.1.1.45
   5-10-Methylenetetrahydrofolate + dUMP => dTMP + Dihydrofolate  (cytosol)
   Genes: bin31_SPAdes_re-assembly_contigs.fa_assembly.RAST.CDS.193_mRNA and bin31_SPAdes_re-assembly_contigs.fa_assembly.RAST.CDS.193
   Rhea 12105, 12107; KEGG R02101; MetaNetX MNXR104889, MNXR141921

17. Thymidylate 5'-phosphohydrolase, EC 3.1.3.35, 3.1.3.5
   H2O + dTMP => Phosphate + Thymidine  (cytosol)
   Genes: (bin31_SPAdes_re-assembly_contigs.fa_assembly.RAST.CDS.54 and bin31_SPAdes_re-assembly_contigs.fa_assembly.RAST.CDS.1325 and bin31_SPAdes_re-assembly_contigs.fa_assembly.RAST.CDS.1325_mRNA) or (bin31_SPAdes_re-assembly_contigs.fa_assembly.RAST.CDS.1031_mRNA and bin31_SPAdes_re-assembly_contigs.fa_assembly.RAST.CDS.2186 and bin31_SPAdes_re-assembly_contigs.fa_assembly.RAST.CDS.2186_mRNA and bin31_SPAdes_re-assembly_contigs.fa_assembly.RAST.CDS.1031)
   Rhea 11083; KEGG R01569; MetaNetX MNXR102035

18. ATP:dTMP phosphotransferase, EC 2.7.4.9, 2.7.4.13, 2.7.4.12
   ATP + H+ + dTMP <=> ADP + dTDP  (cytosol)
   Genes: bin31_SPAdes_re-assembly_contigs.fa_assembly.RAST.CDS.868_mRNA and bin31_SPAdes_re-assembly_contigs.fa_assembly.RAST.CDS.868
   Rhea 13520, 13518; KEGG R02094; MetaNetX MNXR97804

19. ATP:dTDP phosphotransferase, EC 2.7.4.6
   ATP + dTDP <=> ADP + TTP  (cytosol)
   Genes: bin31_SPAdes_re-assembly_contigs.fa_assembly.RAST.CDS.288_mRNA and bin31_SPAdes_re-assembly_contigs.fa_assembly.RAST.CDS.288
   Rhea 27685, 27683; KEGG R02093; MetaNetX MNXR101937, MNXR141917

20. (S)-Dihydroorotate amidohydrolase, EC 3.5.2.3
   H2O + S-Dihydroorotate <=> H+ + N-Carbamoyl-L-aspartate  (cytosol)
   Genes: bin31_SPAdes_re-assembly_contigs.fa_assembly.RAST.CDS.548 and bin31_SPAdes_re-assembly_contigs.fa_assembly.RAST.CDS.548_mRNA
   Rhea 24299; KEGG R01993; MetaNetX MNXR97428

21. 2',3'-Cyclic CMP 3'-nucleotidohydrolase, EC 3.1.4.16
   H2O + 2',3'-Cyclic CMP => H+ + 3'-CMP  (cytosol)
   Genes: bin31_SPAdes_re-assembly_contigs.fa_assembly.RAST.CDS.54
   Rhea 27883, 27885; KEGG R03929; MetaNetX MNXR94724

22. Cytidine-5'-monophosphate phosphohydrolase, EC 3.1.3.91, 3.1.3.5
   H2O + CMP => Phosphate + Cytidine  (cytosol)
   Genes: (bin31_SPAdes_re-assembly_contigs.fa_assembly.RAST.CDS.54 and bin31_SPAdes_re-assembly_contigs.fa_assembly.RAST.CDS.1325 and bin31_SPAdes_re-assembly_contigs.fa_assembly.RAST.CDS.1325_mRNA) or (bin31_SPAdes_re-assembly_contigs.fa_assembly.RAST.CDS.1031_mRNA and bin31_SPAdes_re-assembly_contigs.fa_assembly.RAST.CDS.2186 and bin31_SPAdes_re-assembly_contigs.fa_assembly.RAST.CDS.2186_mRNA and bin31_SPAdes_re-assembly_contigs.fa_assembly.RAST.CDS.1031)
   Rhea 29368, 29370; KEGG R00511; MetaNetX MNXR102034

23. 2',3'-Cyclic UMP 3'-nucleotidohydrolase, EC 3.1.4.16
   H2O + 2',3'-Cyclic UMP => H+ + 3'-UMP  (cytosol)
   Genes: bin31_SPAdes_re-assembly_contigs.fa_assembly.RAST.CDS.54
   Rhea 27879, 27881; KEGG R03538; MetaNetX MNXR94723

24. hydrogen-carbonate:L-glutamine amido-ligase (ADP-forming, carbamate-phosphorylating), EC 6.3.5.5
   H2O + 2 ATP + L-Glutamine + H2CO3 => 2 ADP + Phosphate + L-Glutamate + 2 H+ + Carbamoylphosphate  (cytosol)
   Genes: bin31_SPAdes_re-assembly_contigs.fa_assembly.RAST.CDS.1054 and bin31_SPAdes_re-assembly_contigs.fa_assembly.RAST.CDS.1757_mRNA and bin31_SPAdes_re-assembly_contigs.fa_assembly.RAST.CDS.282_mRNA and bin31_SPAdes_re-assembly_contigs.fa_assembly.RAST.CDS.282 and bin31_SPAdes_re-assembly_contigs.fa_assembly.RAST.CDS.1054_mRNA and bin31_SPAdes_re-assembly_contigs.fa_assembly.RAST.CDS.2041_mRNA and bin31_SPAdes_re-assembly_contigs.fa_assembly.RAST.CDS.2520_mRNA and bin31_SPAdes_re-assembly_contigs.fa_assembly.RAST.CDS.2520 and bin31_SPAdes_re-assembly_contigs.fa_assembly.RAST.CDS.1757 and bin31_SPAdes_re-assembly_contigs.fa_assembly.RAST.CDS.2041
   Rhea 18636, 18634; KEGG R00575; MetaNetX MNXR96485

25. Carbamoyl-phosphate:L-aspartate carbamoyltransferase, EC 2.1.3.2
   L-Aspartate + Carbamoylphosphate => Phosphate + H+ + N-Carbamoyl-L-aspartate  (cytosol)
   Genes: (bin31_SPAdes_re-assembly_contigs.fa_assembly.RAST.CDS.49 and bin31_SPAdes_re-assembly_contigs.fa_assembly.RAST.CDS.49_mRNA) or (bin31_SPAdes_re-assembly_contigs.fa_assembly.RAST.CDS.48_mRNA and bin31_SPAdes_re-assembly_contigs.fa_assembly.RAST.CDS.48)
   Rhea 20016; KEGG R01397; MetaNetX MNXR96080

26. (S)-dihydroorotate:NAD+ oxidoreductase, EC 1.3.1.14, 1.3.3.2
   NAD + S-Dihydroorotate <=> NADH + H+ + Orotate  (cytosol)
   Genes: (bin31_SPAdes_re-assembly_contigs.fa_assembly.RAST.CDS.640_mRNA and bin31_SPAdes_re-assembly_contigs.fa_assembly.RAST.CDS.640) or (bin31_SPAdes_re-assembly_contigs.fa_assembly.RAST.CDS.639_mRNA and bin31_SPAdes_re-assembly_contigs.fa_assembly.RAST.CDS.639)
   Rhea 13516; KEGG R01869; MetaNetX MNXR97424

27. Orotidine-5'-phosphate:diphosphate phospho-alpha-D-ribosyl-transferase, EC 2.4.2.10
   PRPP + Orotate => PPi + H+ + Orotidylic acid  (cytosol)
   Genes: bin31_SPAdes_re-assembly_contigs.fa_assembly.RAST.CDS.2302 and bin31_SPAdes_re-assembly_contigs.fa_assembly.RAST.CDS.2302_mRNA
   Rhea 10383; KEGG R01870; MetaNetX MNXR102231

28. orotidine-5'-phosphate carboxy-lyase (UMP-forming), EC 4.1.1.23
   H+ + Orotidylic acid => CO2 + UMP  (cytosol)
   Genes: bin31_SPAdes_re-assembly_contigs.fa_assembly.RAST.CDS.296_mRNA and bin31_SPAdes_re-assembly_contigs.fa_assembly.RAST.CDS.296 and bin31_SPAdes_re-assembly_contigs.fa_assembly.RAST.CDS.695 and bin31_SPAdes_re-assembly_contigs.fa_assembly.RAST.CDS.695_mRNA
   Rhea 11599, 11597; KEGG R00965; MetaNetX MNXR102190

29. Uridine 5'-monophosphate phosphohydrolase, EC 3.1.3.5
   H2O + UMP => Phosphate + Uridine  (cytosol)
   Genes: (bin31_SPAdes_re-assembly_contigs.fa_assembly.RAST.CDS.54 and bin31_SPAdes_re-assembly_contigs.fa_assembly.RAST.CDS.1325 and bin31_SPAdes_re-assembly_contigs.fa_assembly.RAST.CDS.1325_mRNA) or (bin31_SPAdes_re-assembly_contigs.fa_assembly.RAST.CDS.1031_mRNA and bin31_SPAdes_re-assembly_contigs.fa_assembly.RAST.CDS.2186 and bin31_SPAdes_re-assembly_contigs.fa_assembly.RAST.CDS.2186_mRNA and bin31_SPAdes_re-assembly_contigs.fa_assembly.RAST.CDS.1031)
   Rhea 29362; KEGG R00963; MetaNetX MNXR102032

30. ATP:UMP phosphotransferase, EC 2.7.4.22, 2.7.4.14, 2.7.4.4
   ATP + H+ + UMP <=> ADP + UDP  (cytosol)
   Genes: bin31_SPAdes_re-assembly_contigs.fa_assembly.RAST.CDS.247
   Rhea 24401, 24403; KEGG R00158; MetaNetX MNXR105118

31. ATP:UDP phosphotransferase, EC 2.7.4.6
   ATP + UDP <=> ADP + UTP  (cytosol)
   Genes: bin31_SPAdes_re-assembly_contigs.fa_assembly.RAST.CDS.288_mRNA and bin31_SPAdes_re-assembly_contigs.fa_assembly.RAST.CDS.288
   Rhea 25101, 25099; KEGG R00156; MetaNetX MNXR101935

32. Uridine triphosphate pyrophosphohydrolase, EC 3.6.1.19, 3.6.1.8
   H2O + UTP => PPi + 2 H+ + UMP  (cytosol)
   Genes: bin31_SPAdes_re-assembly_contigs.fa_assembly.RAST.CDS.1102 and bin31_SPAdes_re-assembly_contigs.fa_assembly.RAST.CDS.1102_mRNA
   Rhea 29396, 29398; KEGG R00662; MetaNetX MNXR102055

33. UTP:L-glutamine amido-ligase (ADP-forming), EC 6.3.4.2
   H2O + ATP + L-Glutamine + UTP => ADP + Phosphate + L-Glutamate + CTP + 2 H+  (cytosol)
   Genes: bin31_SPAdes_re-assembly_contigs.fa_assembly.RAST.CDS.158 and bin31_SPAdes_re-assembly_contigs.fa_assembly.RAST.CDS.208_mRNA and bin31_SPAdes_re-assembly_contigs.fa_assembly.RAST.CDS.208 and bin31_SPAdes_re-assembly_contigs.fa_assembly.RAST.CDS.158_mRNA
   Rhea 26429, 26427; KEGG R00573; MetaNetX MNXR96945

34. UTP:ammonia ligase(ADP-forming), EC 6.3.4.2
   ATP + NH3 + UTP => ADP + Phosphate + CTP + 2 H+  (cytosol)
   Genes: bin31_SPAdes_re-assembly_contigs.fa_assembly.RAST.CDS.158 and bin31_SPAdes_re-assembly_contigs.fa_assembly.RAST.CDS.208_mRNA and bin31_SPAdes_re-assembly_contigs.fa_assembly.RAST.CDS.208 and bin31_SPAdes_re-assembly_contigs.fa_assembly.RAST.CDS.158_mRNA
   Rhea 16600, 16598; KEGG R00571; MetaNetX MNXR96944